D-Glutamine and D-glutamate metabolism in Helicobacter pylori BM012S
Subsystem of 1407463.3 (emmamglass/PATHGENN), a genome-scale metabolic model of Helicobacter pylori BM012S. It holds 3 reactions and 3 genes.
The model file names no subsystems; reactions are grouped by the subsystem or pathway that their identifiers have in BiGG, VMH, KEGG or MetaCyc, so a group may be only a fragment of its pathway.
Identifiers like heb:U063_0927 are KEGG genes, often of other species, which seem to stand in for this genome's matching genes.

1. UDP-N-acetylmuramate:L-alanine ligase (ADP-forming), EC 6.3.2.8
   L-Alanine + ATP + UDP-MurNAc -> UDP-N-acetylmuramoyl-L-alanine + ADP + Phosphate + H+  (cytosol)
   Genes: heb:U063_0927

2. UDP-N-acetylmuramoyl-L-alanine:D-glutamate ligase(ADP-forming), EC 6.3.2.9
   D-Glutamate + UDP-N-acetylmuramoyl-L-alanine + ATP -> UDP-N-acetylmuramoyl-L-alanyl-D-glutamate + ADP + Phosphate + H+  (cytosol)
   Genes: heb:U063_0802

3. Glutamate Racemase, EC 5.1.1.3
   L-Glutamate <-> D-Glutamate  (cytosol)
   Genes: heb:U063_0856